Cardiolipin Biosynthesis CL(i-15:0/16:0/18:0/22:0) (SMP0315879, PW321544)

Organism: Mus musculus
Category: Metabolite Pathway / Metabolic
Propagated by homology from PW237682

Summary
Cardiolipin (CL) is an important component of the inner mitochondrial membrane where it constitutes about 20% of the total lipid composition. It is essential for the optimal function of numerous enzymes that are involved in mitochondrial energy metabolism (Wikipedia). Cardiolipin biosynthesis occurs mainly in the mitochondria, but there also exists an alternative synthesis route for CDP-diacylglycerol that takes place in the endoplasmic reticulum. This second route may supplement this pathway. All membrane-localized enzymes are coloured dark green in the image. First, dihydroxyacetone phosphate (or glycerone phosphate) from glycolysis is used by the cytosolic enzyme glycerol-3-phosphate dehydrogenase [NAD(+)] to synthesize sn-glycerol 3-phosphate. Second, the mitochondrial outer membrane enzyme glycerol-3-phosphate acyltransferase esterifies an acyl-group to the sn-1 position of sn-glycerol 3-phosphate to form 1-acyl-sn-glycerol 3-phosphate (lysophosphatidic acid or LPA). Third, the enzyme 1-acyl-sn-glycerol-3-phosphate acyltransferase converts LPA into phosphatidic acid (PA or 1,2-diacyl-sn-glycerol 3-phosphate) by esterifying an acyl-group to the sn-2 position of the glycerol backbone. PA is then transferred to the inner mitochondrial membrane to continue cardiolipin synthesis. Fourth, magnesium-dependent phosphatidate cytidylyltransferase catalyzes the conversion of PA into CDP-diacylglycerol. Fifth, CDP-diacylglycerol--glycerol-3-phosphate 3-phosphatidyltransferase synthesizes phosphatidylglycerophosphate (PGP). Sixth, phosphatidylglycerophosphatase and protein-tyrosine phosphatase dephosphorylates PGP to form phosphatidylglycerol (PG). Last, cardiolipin synthase catalyzes the synthesis of cardiolipin by transferring a phosphatidyl group from a second CDP-diacylglycerol to PG. It requires a divalent metal cation cofactor.

Reactions among these elements
1. Dihydroxyacetone phosphate + NADH => Glycerol 3-phosphate + NAD; catalyst: Glycerol-3-phosphate dehydrogenase [NAD(+)], cytoplasmic (Gpd1)
2. Isopentadecanoyl-CoA + Glycerol 3-phosphate => Coenzyme A + LysoPA(i-15:0/0:0); catalyst: Glycerol-3-phosphate acyltransferase

Proteins
Glycerol-3-phosphate dehydrogenase [NAD(+)], cytoplasmic (Gpd1, P13707); Glycerol-3-phosphate dehydrogenase [NAD(+)], cytoplasmic (Gpd1, Q5DTS5); 1-Acyl-sn-glycerol-3-phosphate acyltransferase epsilon (Agpat5, Q9D1E8); 1-acyl-sn-glycerol-3-phosphate acyltransferase epsilon (Agpat5, Q8CGN6); Phosphatidate cytidylyltransferase 2 (Cds2, Q99L43); Phosphatidate cytidylyltransferase 2 (Cds2, Q6NSU1); CDP-diacylglycerol--glycerol-3-phosphate 3-phosphatidyltransferase, mitochondrial (Pgs1, Q8BHF7); CDP-diacylglycerol--glycerol-3-phosphate 3-phosphatidyltransferase, mitochondrial (Pgs1, Q8R4R7); Phosphatidylglycerophosphatase and protein-tyrosine phosphatase 1 (Ptpmt1, Q66GT5); Phosphatidylglycerophosphatase and protein-tyrosine phosphatase 1 (Ptpmt1, Q9D622); Glycerol-3-phosphate acyltransferase; Cardiolipin synthase

Genes in the diagram
Gpam, Crls1

Metabolites
CDP-DG(18:0/22:0); Coenzyme A; Cytidine monophosphate; Cytidine triphosphate; Dihydroxyacetone phosphate; Glycerol 3-phosphate; Hydrogen Ion; Isopentadecanoyl-CoA; LysoPA(i-15:0/0:0); NAD; NADH; PA(i-15:0/16:0); PG(16:0/16:0); Phosphate; Pyrophosphate; Water

References
PMID 3027100, PMID 3755721, PMID 3015943, PMID 1721057, PMID 16682971, PMID 16141072